KBase model GCF_000300455.3: Sulfur metabolism
Organism: Kosakonia sacchari SP1
5 reactions and 5 genes.
The model file names no subsystems; reactions are grouped by the subsystem or pathway that their identifiers have in BiGG, VMH, KEGG or MetaCyc, so a group may be only a fragment of its pathway.

1. AMP,sulfite:thioredoxin-disulfide oxidoreductase(adenosine-5'-phosphosulfate-forming), EC 1.8.4.10
   APS + trdrd → AMP + H+ + Sulfite + trdox  (cytosol)
   Genes: cysH [C813_RS41340]
   KEGG R07176

2. thiosulfate:cyanide sulfurtranserase, EC 2.8.1.1
   HCN + H2S2O3 ⇌ H+ + Sulfite + Thiocyanate  (cytosol)
   Genes: glpE [C813_RS24510]
   KEGG R01931

3. hydrogen-sulfide:NADP+ oxidoreductase, EC 1.8.1.2, 1.8.2.2
   3 H2O + 3 NADP + H2S ⇌ 3 NADPH + 3 H+ + Sulfite  (cytosol)
   Genes: cysJ [C813_RS41350] and cysI [C813_RS41345]
   KEGG R00858

4. adenosine 3',5'-bisphosphate,sulfite:oxidized-thioredoxin oxidoreductase (3'-phosphoadenosine-5'-phosphosulfate -forming), EC 1.8.4.8
   3-phosphoadenylylsulfate + trdrd → Adenosine 3-5-bisphosphate + H+ + Sulfite + trdox  (cytosol)
   Genes: cysH [C813_RS41340]
   KEGG R02021

5. FMNH2-dependent monooxygenase (methanesulfonate), EC 1.14.14.34
   O2 + FMNH2 + methanesulfonate → H2O + FMN + Formaldehyde + H+ + Sulfite  (cytosol)
   Genes: ssuD [C813_RS37700]

Genes: cysH, glpE, ssuD, cysJ, cysI